One subsystem of Model Exported from COBRA Toolbox (emilpaulitz/PCM), a genome-scale metabolic model of an organism or community that the file does not name: 3 reactions and 5 genes.

1. L-Isoleucine:2-oxoglutarate aminotransferase, EC 2.6.1.42
   alpha-Ketoglutarate, 2-Oxoglutarate + H+, proton + L-Isoleucine <=> Glutamate + (S)-3-Methyl-2-oxopentanoic acid  (chloroplast)
   Genes: LOC117918734

2. (R)-2,3-Dihydroxy-3-methylpentanoate hydro-lyase, EC 4.2.1.9
   (R)-2,3-Dihydroxy-3-methylpentanoate => H2O, water + (S)-3-Methyl-2-oxopentanoic acid  (chloroplast)
   Genes: LOC117914519 or lcl_NC_048435.1_prot_XP_034685761.1_1284

3. pyruvate:2-oxobutanoate acetaldehydetransferase (decarboxylating), EC 2.2.1.6
   Pyruvate + 2 H+, proton + 2-Oxobutanoate => CO2, carbon dioxide + (S)-2-Aceto-2-hydroxybutanoate  (chloroplast)
   Genes: LOC117930738 or lcl_NC_048444.1_prot_XP_034707302.1_730

Subsystem: MetaCyc:L-isoleucine biosynthesis I (from threonine)